One subsystem of Model Exported from COBRA Toolbox (hzauzqy/Exogenous-Nutrients), a genome-scale metabolic model of Pseudomonas aeruginosa PAO1: 245 reactions and 319 genes (part 1 of 2).
The model file names no subsystems; reactions are grouped by the subsystem or pathway that their identifiers have in BiGG, VMH, KEGG or MetaCyc, so a group may be only a fragment of its pathway.

reaction | equation | compartment | EC | gene rule | PMID
NAD(P) transhydrogenase | NADH [cytosol] + NADP [cytosol] + 2 H+ [extracellular space] ⇌ NAD [cytosol] + NADPH [cytosol] + 2 H+ [cytosol] | several | 1.6.1.1 | pntAA and pntB | -
NADH dehydrogenase (ubiquinone-8 & 4 protons) | NADH [cytosol] + 5 H+ [cytosol] + Ubiquinone-8 [cytosol] → NAD [cytosol] + 4 H+ [extracellular space] + Ubiquinol-8 [cytosol] | several | 1.6.5.3 | nuoA and nuoB and nuoD and nuoE and nuoF and nuoG and nuoH and nuoI and nuoJ and nuoK and nuoL and nuoM and nuoN | -
rJB00264 | NADH [cytosol] + 5 H+ [cytosol] + Ubiquinone-9 [cytosol] → Ubiquinol-9 [cytosol] + NAD [cytosol] + 4 H+ [extracellular space] | several | - | nuoA and nuoB and nuoD and nuoE and nuoF and nuoG and nuoH and nuoI and nuoJ and nuoK and nuoL and nuoM and nuoN | -
NADH dehydrogenase (ubiquinone-8 & 3.5 protons) | NADH [cytosol] + 45 H+ [cytosol] + Ubiquinone-8 [cytosol] → NAD [cytosol] + 35 H+ [extracellular space] + Ubiquinol-8 [cytosol] | several | 1.6.5.3 | nuoN and nuoM and nuoL and nuoK and nuoJ and nuoI and nuoH and nuoG and nuoF and nuoE and nuoD and nuoB and nuoA | - Closed in the default model.
glucose 1-dehydrogenase (NADP) extracellular | NADP [cytosol] + D-Glucose [extracellular space] → NADPH [cytosol] + H+ [cytosol] + Gluconolactone [extracellular space] | several | - | gcd | - Closed in the default model.
Gluconolactonase | H2O [cytosol] + Gluconolactone [extracellular space] ⇌ H+ [cytosol] + GLCN [extracellular space] | several | - | ppgL or PA1293 | -
2-dehydro-D-gluconate reductase extracellular (NADPH) (irreversible) | FAD [cytosol] + GLCN [extracellular space] → 2-Dehydro-D-gluconate [extracellular space] + FADH2 [cytosol] | several | - | PA2264 and PA2265 and PA2266 | -
rJB00279 | NADH [cytosol] + H+ [cytosol] + 2-Dehydro-D-gluconate [extracellular space] ⇌ NAD [cytosol] + GLCN [extracellular space] | several | 1.1.1.215 | PA3896 | -
D-gluconate transport via proton symport | H+ [extracellular space] + GLCN [extracellular space] ⇌ H+ [cytosol] + GLCN [cytosol] | several | - | PA2322 | -
2-dehydro-D-gluconate transport (irreversible) | 2-Dehydro-D-gluconate [extracellular space] → 2-Dehydro-D-gluconate [cytosol] | several | - | PA2262 | -
gamma-butyrobetaine transport in via ABC system | H2O [cytosol] + ATP [cytosol] + gamma-butyrobetaine [extracellular space] → ADP [cytosol] + Phosphate [cytosol] + H+ [cytosol] + gamma-butyrobetaine [cytosol] | several | - | ((PA3891 or PA5376) and (PA3890 or PA5377) and (PA5378 or PA3889)) or ((PA3891 or PA5376) and (PA3890 or PA5377) and (PA5378 or PA3889) and PA3888) | -
Choline-ABC transport | H2O [cytosol] + ATP [cytosol] + Choline [extracellular space] → ADP [cytosol] + Phosphate [cytosol] + H+ [cytosol] + Choline [cytosol] | several | - | ((PA3891 or PA5376) and (PA3890 or PA5377) and (PA5378 or PA3889)) or (PA3891 and PA3890 and PA3889 and PA3888) | -
choline transport via proton symport | H+ [extracellular space] + Choline [extracellular space] ⇌ H+ [cytosol] + Choline [cytosol] | several | - | PA5291 or betT1 or PA3933 | -
Carnitine-ABC transport | H2O [cytosol] + ATP [cytosol] + Carnitine [extracellular space] → ADP [cytosol] + Phosphate [cytosol] + H+ [cytosol] + Carnitine [cytosol] | several | - | ((PA3891 or PA5376) and (PA3890 or PA5377) and (PA5378 or PA3889)) or (PA3891 and PA3890 and PA3889 and PA3888) | -
rJB00235 | H+ [extracellular space] + Carnitine [extracellular space] ⇌ H+ [cytosol] + Carnitine [cytosol] | several | - | PA5291 | -
proline betaine transport in via ABC system | H2O [cytosol] + ATP [cytosol] + Stachydrine [extracellular space] → ADP [cytosol] + Phosphate [cytosol] + H+ [cytosol] + Stachydrine [cytosol] | several | - | ((PA3891 or PA5376) and (PA3890 or PA5377) and (PA5378 or PA3889)) or (PA3891 and PA3890 and PA3889 and PA3888) | -
Spermidine-ABC transport | H2O [cytosol] + ATP [cytosol] + Spermidine [extracellular space] → ADP [cytosol] + Phosphate [cytosol] + H+ [cytosol] + Spermidine [cytosol] | several | 3.6.3.31 | (PA0206 and PA0205 and PA0204 and PA0203) or (PA3254 and PA3252 and PA3253 and PA3250) or (PA0326 and PA0325 and PA0324 and PA0323) or (PA0603 and PA0605 and PA0606 and PA0604 and PA0602) or (potA and potB and potC and potD) | -
Putrescine-ABC transport | H2O [cytosol] + ATP [cytosol] + Putrescine [extracellular space] → ADP [cytosol] + Phosphate [cytosol] + H+ [cytosol] + Putrescine [cytosol] | several | 3.6.3.31 | (PA0326 and PA0325 and PA0324 and PA0323) or (PA3254 and PA3252 and PA3253 and PA3250) or (PA0206 and PA0205 and PA0204 and PA0203) or (potA and potB and potC and potD) or (PA0603 and PA0605 and PA0606 and PA0604 and PA0602) or (spuD and spuE and spuF and spuG and spuH) | -
putrescine/ornithine antiporter | Ornithine [cytosol] + Putrescine [extracellular space] ⇌ Ornithine [extracellular space] + Putrescine [cytosol] | several | - | PA1819 | -
L-Ornithine-ABC transport | H2O [cytosol] + ATP [cytosol] + Ornithine [extracellular space] → ADP [cytosol] + Phosphate [cytosol] + Ornithine [cytosol] + H+ [cytosol] | several | 3.6.3.21 | (hisJ and hisQ and hisM and hisP) or (PA5153 and PA5154 and PA5155 and PA5152) or (aotJ and aotM and aotP and aotQ) | -
arginine/ornithine antiporter | L-Arginine [extracellular space] + Ornithine [cytosol] ⇌ L-Arginine [cytosol] + Ornithine [extracellular space] | several | - | arcD | -
Arginine:Agmatine antiporter | L-Arginine [extracellular space] + Agmatine [cytosol] ⇌ L-Arginine [cytosol] + Agmatine [extracellular space] | several | - | PA1819 | -
Fumarate transport via proton symport (3 H) | 3 H+ [extracellular space] + Fumarate [extracellular space] ⇌ 3 H+ [cytosol] + Fumarate [cytosol] | several | - | (PA0886 and PA0884 and PA0885) or (PA5169 and PA5167 and PA5168) | -
rJB00240 | Fumarate [extracellular space] + Na+ [extracellular space] ⇌ Fumarate [cytosol] + Na+ [cytosol] | several | - | (PA0884 and PA0885 and PA0886) or (PA5169 and PA5168 and PA5167) | -
fumarate transport in/out via proton symport | H+ [extracellular space] + Fumarate [extracellular space] ⇌ H+ [cytosol] + Fumarate [cytosol] | several | 2.A.56.-.- | dctA or PA0119 | -
D-malate transport in via proton symport | H+ [extracellular space] + D-Malate [extracellular space] ⇌ H+ [cytosol] + D-Malate [cytosol] | several | - | (PA0886 and PA0884 and PA0885) or PA0119 or (PA5169 and PA5167 and PA5168) or dctA | -
L-Arginine-ABC transport | H2O [cytosol] + ATP [cytosol] + L-Arginine [extracellular space] → ADP [cytosol] + Phosphate [cytosol] + L-Arginine [cytosol] + H+ [cytosol] | several | 3.6.3.21, 3.A.1.3.- | (aotJ and aotM and aotP and aotQ) or (hisJ and hisQ and hisM and hisP) or (PA5152 and PA5153 and PA5154 and PA5155) | -
L-Leucine-ABC transport | H2O [cytosol] + ATP [cytosol] + L-Leucine [extracellular space] → ADP [cytosol] + Phosphate [cytosol] + H+ [cytosol] + L-Leucine [cytosol] | several | 3.6.3.22 | (braC and braD and braE and braF and braG) or (PA4909 and PA4910 and PA4912 and PA4913 and PA4911) | -
Branched-chain amino acid:Na+ symporter (Leucine) | L-Leucine [extracellular space] + Na+ [extracellular space] ⇌ L-Leucine [cytosol] + Na+ [cytosol] | several | - | braB | -
Branched chain amino acid:H+ symporter (Leucine) | H+ [extracellular space] + L-Leucine [extracellular space] ⇌ H+ [cytosol] + L-Leucine [cytosol] | several | - | braZ | -
L-Valine-ABC transport | H2O [cytosol] + ATP [cytosol] + L-Valine [extracellular space] → ADP [cytosol] + Phosphate [cytosol] + H+ [cytosol] + L-Valine [cytosol] | several | 3.6.3.22 | (braC and braD and braE and braF and braG) or (PA4909 and PA4910 and PA4912 and PA4913 and PA4911) | -
Branched-chain amino acid:Na+ symporter (Valine) | L-Valine [extracellular space] + Na+ [extracellular space] ⇌ L-Valine [cytosol] + Na+ [cytosol] | several | - | braB | -
L-Glutamine-ABC transport | H2O [cytosol] + ATP [cytosol] + L-Glutamine [extracellular space] → ADP [cytosol] + Phosphate [cytosol] + L-Glutamine [cytosol] + H+ [cytosol] | several | 3.6.3.21, 7.4.2.1 | (PA1339 and PA1340 and PA1341 and PA1342) or (PA4192 and PA4193 and PA4194 and PA4195) or (PA5074 and PA5075 and PA5076) | -
Hypoxanthine ion-coupled transport | H+ [extracellular space] + HYXN [extracellular space] ⇌ H+ [cytosol] + HYXN [cytosol] | several | - | PA1507 or PA0352 or uraA or PA4719 or PA1519 | -
butanesulfonate transport via ABC system | H2O [cytosol] + ATP [cytosol] + butanesulfonate [extracellular space] → ADP [cytosol] + Phosphate [cytosol] + H+ [cytosol] + butanesulfonate [cytosol] | several | - | (PA2296 and PA2295 and PA2294) or (PA2309 and PA2308 and PA2307) or (PA3447 and PA3448 and PA3449) | -
L-Histidine-ABC transport | H2O [cytosol] + ATP [cytosol] + L-Histidine [extracellular space] → ADP [cytosol] + Phosphate [cytosol] + H+ [cytosol] + L-Histidine [cytosol] | several | 3.6.3.21 | (hisJ and hisM and PA2026 and hisQ) or (PA5153 and PA5154 and PA5155 and PA5152) | -
HISt2 | H+ [extracellular space] + L-Histidine [extracellular space] ⇌ H+ [cytosol] + L-Histidine [cytosol] | several | - | PA5097 | -
fatty-acid--CoA ligase (n-C14:0) transport | ATP [cytosol] + CoA [cytosol] + Myristic acid [extracellular space] → PPi [cytosol] + AMP [cytosol] + Myristoyl-CoA [cytosol] | several | - | (fadD1 and PA1288) or (fadD1 and PA4589) or (fadD2 and PA4589) or (fadD2 and PA1288) | -
fatty-acid--CoA ligase (hexadecanoate) transport | ATP [cytosol] + CoA [cytosol] + Palmitate [extracellular space] → PPi [cytosol] + AMP [cytosol] + Palmitoyl-CoA [cytosol] | several | - | (fadD1 and PA1288) or (fadD2 and PA1288) or (fadD1 and PA4589) or (fadD2 and PA4589) | -
phosphonate transport via ABC system | H2O [cytosol] + ATP [cytosol] + Phosphonate [extracellular space] → ADP [cytosol] + Phosphate [cytosol] + H+ [cytosol] + Phosphonate [cytosol] | several | 3.6.3.28, 7.3.2.2 | (PA3314 and PA3313 and PA3315 and PA3316) or (PA3376 and PA3375) or (phnC and PA3383 and phnE) | -
Lead (Pb+2) ABC transporter | H2O [cytosol] + ATP [cytosol] + Pb [cytosol] → ADP [cytosol] + Phosphate [cytosol] + H+ [cytosol] + Pb [extracellular space] | several | - | PA3690 or PA3920 | -
Mercury (Hg+2) ABC transporter | H2O [cytosol] + ATP [cytosol] + Hg2+ [cytosol] → ADP [cytosol] + Phosphate [cytosol] + H+ [cytosol] + Hg2+ [extracellular space] | several | - | PA3690 or PA3920 | -
Potassium uptake | K+ [extracellular space] ⇌ K+ [cytosol] | several | 1.A.1.-.- | PA4925 or PA5121 or PA1408 or PA3739 or PA5021 | -
L-Proline-ABC transport | H2O [cytosol] + ATP [cytosol] + L-Proline [extracellular space] → ADP [cytosol] + Phosphate [cytosol] + H+ [cytosol] + L-Proline [cytosol] | several | 3.6.3.22 | (PA5094 and PA5095 and PA5096 and PA5097) or (PA3891 and PA3890 and PA3889) | -
Na+:proline symport | L-Proline [extracellular space] + Na+ [extracellular space] ⇌ L-Proline [cytosol] + Na+ [cytosol] | several | - | putP | -
Betaine-ABC transport | H2O [cytosol] + ATP [cytosol] + BET [extracellular space] → ADP [cytosol] + Phosphate [cytosol] + H+ [cytosol] + BET [cytosol] | several | 3.A.1.12.- | (PA5096 and PA5095 and PA5094) or (PA3891 and PA3890 and PA3889 and PA3888) or (PA5376 and PA5377 and PA5378) | -
OROATP | H+ [extracellular space] + Orotate [extracellular space] ⇌ H+ [cytosol] + Orotate [cytosol] | several | - | (PA5169 and PA5167 and PA5168) or (PA0886 and PA0884 and PA0885) or dctA or PA0119 | -
iron (II) transport via ABC system | H2O [cytosol] + ATP [cytosol] + Fe2+ [extracellular space] → ADP [cytosol] + Phosphate [cytosol] + Fe2+ [cytosol] + H+ [cytosol] | several | - | (PA5217 and PA3538 and PA5216) or (hitA and hitB) | -
EX_fe2_e | Fe2+ [extracellular space] ⇌ Fe2+ [cytosol] | several | - | PA4358 | -
sulfate transport in via proton symport | Sulfate [extracellular space] + H+ [extracellular space] → Sulfate [cytosol] + H+ [cytosol] | several | 2.A.53.-.- | PA0103 | -
4-aminobutyrate transport in via proton symport | H+ [extracellular space] + GABA [extracellular space] ⇌ H+ [cytosol] + GABA [cytosol] | several | - | gabP or PA0789 or aroP1 or aroP2 | -
transport of malonate [extraorganism-cytosol](secondary symport) | Malonate [extracellular space] + Na+ [extracellular space] ⇌ Malonate [cytosol] + Na+ [cytosol] | several | - | PA0215 and PA0216 | -
Thiosulfate-ABC transport | H2O [cytosol] + ATP [cytosol] + H2S2O3 [extracellular space] ⇌ ADP [cytosol] + Phosphate [cytosol] + H+ [cytosol] + H2S2O3 [cytosol] | several | 3.6.3.25, 7.3.2.d | cysT and cysW and cysA | -
Sulfate-ABC transport | H2O [cytosol] + ATP [cytosol] + Sulfate [extracellular space] → ADP [cytosol] + Phosphate [cytosol] + Sulfate [cytosol] + H+ [cytosol] | several | 3.6.3.25 | sbp and cysT and cysW and cysA | -
Cysteine uptake | H2O [cytosol] + ATP [cytosol] + L-Cysteine [extracellular space] → ADP [cytosol] + Phosphate [cytosol] + H+ [cytosol] + L-Cysteine [cytosol] | several | 3.6.3.21 | (PA0313 and PA0314) or (PA2204 and PA2203 and PA2202) | -
rxn11080 | ATP [cytosol] + L-Cystine [extracellular space] → ADP [cytosol] + Phosphate [cytosol] + L-Cystine [cytosol] | several | 3.A.1.3.- | (PA0313 and PA0314) or (PA2204 and PA2203 and PA2202) | -
Thiamine transport in via proton symport | H+ [extracellular space] + Thiamin [extracellular space] ⇌ H+ [cytosol] + Thiamin [cytosol] | several | - | codB or PA0443 or PA2073 or PA0476 or PA1419 or PA5099 | -
Xanthine ion-coupled transport | H+ [extracellular space] + XAN [extracellular space] ⇌ H+ [cytosol] + XAN [cytosol] | several | 2.A.40.-.- | codB or PA0476 or PA5099 or PA1519 or PA1419 or PA0166 or PA0352 or PA2938 or PA0443 or PA2073 or uraA or PA1507 or PA4719 | -
allantoin transport in via proton symport | H+ [extracellular space] + Allantoin [extracellular space] ⇌ H+ [cytosol] + Allantoin [cytosol] | several | - | PA0443 or PA1419 or PA2073 or codB or PA0476 or PA5099 | -
PIt6 | Phosphate [extracellular space] + H+ [extracellular space] ⇌ Phosphate [cytosol] + H+ [cytosol] | several | 2.A.20.-.- | PA0450 or PA5207 or PA4292 | -
cytosine transport in via proton symport | H+ [extracellular space] + Cytosine [extracellular space] ⇌ H+ [cytosol] + Cytosine [cytosol] | several | - | PA0476 or PA1419 or codB or PA5099 or PA0443 or PA2073 | -
ADNt2r | H+ [extracellular space] + Adenosine [extracellular space] ⇌ H+ [cytosol] + Adenosine [cytosol] | several | - | PA0476 or PA0443 or PA5099 or PA1419 | -
Cytidine ion-coupled transport | H+ [extracellular space] + Cytidine [extracellular space] ⇌ H+ [cytosol] + Cytidine [cytosol] | several | - | PA0476 or PA0443 or PA5099 or PA1419 | -
DADNt2 | H+ [extracellular space] + Deoxyadenosine [extracellular space] ⇌ H+ [cytosol] + Deoxyadenosine [cytosol] | several | - | PA0476 or PA0443 or PA5099 or PA1419 | -
Deoxycytidine ion-coupled transport | H+ [extracellular space] + Deoxycytidine [extracellular space] ⇌ H+ [cytosol] + Deoxycytidine [cytosol] | several | - | PA0476 or PA0443 or PA5099 or PA1419 | -
INSt2r | H+ [extracellular space] + Inosine [extracellular space] ⇌ H+ [cytosol] + Inosine [cytosol] | several | - | PA0476 or PA0443 or PA5099 or PA1419 | -
Thymidine ion-coupled transport | H+ [extracellular space] + Thymidine [extracellular space] ⇌ H+ [cytosol] + Thymidine [cytosol] | several | - | PA0476 or PA0443 or PA5099 or PA1419 | -
Uridine ion-coupled transport | H+ [extracellular space] + Uridine [extracellular space] ⇌ H+ [cytosol] + Uridine [cytosol] | several | - | PA0476 or PA0443 or PA5099 or PA1419 | -
deoxyguanosine transport in via proton symport | H+ [extracellular space] + Deoxyguanosine [extracellular space] → H+ [cytosol] + Deoxyguanosine [cytosol] | several | - | PA0476 or PA1419 or PA5099 | -
deoxyinosine transport in via proton symport | H+ [extracellular space] + Deoxyinosine [extracellular space] → H+ [cytosol] + Deoxyinosine [cytosol] | several | - | PA0476 or PA1419 or PA5099 | -
deoxyuridine transport in via proton symport | H+ [extracellular space] + Deoxyuridine [extracellular space] → H+ [cytosol] + Deoxyuridine [cytosol] | several | - | PA0476 or PA1419 or PA5099 | -
L-tryptophan transport in via proton symport | L-Tryptophan [extracellular space] + H+ [extracellular space] ⇌ L-Tryptophan [cytosol] + H+ [cytosol] | several | 2.A.3.1.- | aroP2 or aroP1 or mtr | -
Itaconate transport via proton symport | 2 H+ [extracellular space] + Itaconate [extracellular space] ⇌ 2 H+ [cytosol] + Itaconate [cytosol] | several | - | PA0884 and PA0885 and PA0886 | -
rJB00237 | Na+ [extracellular space] + Citraconate [extracellular space] ⇌ Na+ [cytosol] + Citraconate [cytosol] | several | - | (PA0884 and PA0885 and PA0886) or (PA5169 and PA5168 and PA5167) | -
Na+/malate symporter | L-Malate [extracellular space] + Na+ [extracellular space] ⇌ L-Malate [cytosol] + Na+ [cytosol] | several | - | (PA0884 and PA0885 and PA0886) or (PA5169 and PA5168 and PA5167) | -
L-malate transport in via proton symport | H+ [extracellular space] + L-Malate [extracellular space] ⇌ H+ [cytosol] + L-Malate [cytosol] | several | 2.A.56.-.- | gltP or PA0119 or dctA | -
rJB00238 | Succinate [extracellular space] + Na+ [extracellular space] ⇌ Succinate [cytosol] + Na+ [cytosol] | several | - | (PA0884 and PA0885 and PA0886) or (PA5169 and PA5168 and PA5167) | -
succinate transport via proton symport (2 H) | Succinate [extracellular space] + 2 H+ [extracellular space] ⇌ Succinate [cytosol] + 2 H+ [cytosol] | several | - | dctA or PA0119 | -
succinate transporter in/out via proton symport | Succinate [extracellular space] + H+ [extracellular space] ⇌ Succinate [cytosol] + H+ [cytosol] | several | 2.A.56.-.- | gltP or PA0119 or dctA | -
L-Isoleucine-ABC transport | H2O [cytosol] + ATP [cytosol] + L-Isoleucine [extracellular space] → ADP [cytosol] + Phosphate [cytosol] + H+ [cytosol] + L-Isoleucine [cytosol] | several | 3.6.3.22 | (braG and braF and braE and braD) or (PA4910 and PA4912 and PA4911 and PA4909) | -
Branched-chain amino acid:Na+ symporter (Isoleucine) | L-Isoleucine [extracellular space] + Na+ [extracellular space] ⇌ L-Isoleucine [cytosol] + Na+ [cytosol] | several | - | braB | -
Branched chain amino acid:H+ symporter (Isoleucine) | H+ [extracellular space] + L-Isoleucine [extracellular space] ⇌ H+ [cytosol] + L-Isoleucine [cytosol] | several | - | braZ | -
4-Aminobutyrate transport via ABC system | H2O [cytosol] + ATP [cytosol] + GABA [extracellular space] → ADP [cytosol] + Phosphate [cytosol] + H+ [cytosol] + GABA [cytosol] | several | - | braC and braD and braE and braF and braG | -
L-alanine transport via ABC system | H2O [cytosol] + ATP [cytosol] + L-Alanine [extracellular space] → ADP [cytosol] + Phosphate [cytosol] + L-Alanine [cytosol] + H+ [cytosol] | several | 3.6.3.22 | braC and braD and braE and braF and braG | -
Sodium-alaninie symporter | L-Alanine [extracellular space] + Na+ [extracellular space] ⇌ L-Alanine [cytosol] + Na+ [cytosol] | several | - | PA3461 or PA2252 or PA2533 | -
L-Threonine-ABC transport | H2O [cytosol] + ATP [cytosol] + L-Threonine [extracellular space] → ADP [cytosol] + Phosphate [cytosol] + H+ [cytosol] + L-Threonine [cytosol] | several | 3.6.3.21 | braC and braD and braE and braF and braG | -
THRt2 | H+ [extracellular space] + L-Threonine [extracellular space] ⇌ H+ [cytosol] + L-Threonine [cytosol] | several | - | PA2041 and PA2042 | -
cytochrome oxidase bo3 (ubiquinol-8: 2.5 protons) | 0.5 O2 [cytosol] + 2.5 H+ [cytosol] + Ubiquinol-8 [cytosol] → H2O [cytosol] + 2.5 H+ [extracellular space] + Ubiquinone-8 [cytosol] | several | - | cyoA and cyoB and cyoC and cyoD and cyoE | -
rJB00267 | Ubiquinol-9 [cytosol] + 0.5 O2 [cytosol] + 2.5 H+ [cytosol] → H2O [cytosol] + 2.5 H+ [extracellular space] + Ubiquinone-9 [cytosol] | several | - | cyoA and cyoB and cyoC and cyoD and cyoE | -
L-Aspartate-ABC transport | H2O [cytosol] + ATP [cytosol] + L-Aspartate [extracellular space] → ADP [cytosol] + Phosphate [cytosol] + L-Aspartate [cytosol] + H+ [cytosol] | several | 3.6.3.21 | (PA1339 and PA1340 and PA1341 and PA1342) or (PA4192 and PA4193 and PA4194 and PA4195) | -
Aspartate-H+ symport | L-Aspartate [extracellular space] + H+ [extracellular space] ⇌ L-Aspartate [cytosol] + H+ [cytosol] | several | - | gltP | -
L-Glutamate-ABC transport | H2O [cytosol] + ATP [cytosol] + L-Glutamate [extracellular space] → ADP [cytosol] + Phosphate [cytosol] + L-Glutamate [cytosol] + H+ [cytosol] | several | 3.6.3.21 | (PA1339 and PA1340 and PA1341) or (PA4192 and PA4193 and PA4194 and PA4195) | -
GLUt4i | L-Glutamate [extracellular space] + Na+ [extracellular space] ⇌ L-Glutamate [cytosol] + Na+ [cytosol] | several | - | gltS | -
GLUt2 | L-Glutamate [extracellular space] + H+ [extracellular space] ⇌ L-Glutamate [cytosol] + H+ [cytosol] | several | - | gltP or gltS | -
Uracil ion-coupled transport | H+ [extracellular space] + Uracil [extracellular space] ⇌ H+ [cytosol] + Uracil [cytosol] | several | 2.A.40.-.- | PA1507 or PA2938 or PA0443 or codB or PA0476 or PA1419 or PA2073 or PA5099 or PA1519 or uraA or PA0166 or PA0352 or PA4719 | -
Potassium ABC transporter | H2O [cytosol] + ATP [cytosol] + K+ [extracellular space] → ADP [cytosol] + Phosphate [cytosol] + H+ [cytosol] + K+ [cytosol] | several | 3.6.3.10, 3.6.3.12, 7.2.2.d | kdpA and kdpB and kdpC | -
H+/K+-exchanging ATPase | H2O [cytosol] + ATP [cytosol] + H+ [cytosol] + K+ [extracellular space] ⇌ ADP [cytosol] + Phosphate [cytosol] + 2 H+ [extracellular space] + K+ [cytosol] | several | - | kdpB or kdpC or kdpA | -
peptide transport in via ABC transport | H2O [cytosol] + ATP [cytosol] + Peptide [extracellular space] → ADP [cytosol] + Phosphate [cytosol] + H+ [cytosol] + Peptide [cytosol] | several | - | PA1807 and PA1808 and PA1809 and PA1810 | -
Deoxyribose transport via ABC system | H2O [cytosol] + ATP [cytosol] + Thyminose [extracellular space] → ADP [cytosol] + Phosphate [cytosol] + H+ [cytosol] + Thyminose [cytosol] | several | 3.6.3.17 | rbsC and rbsA and rbsB | -
D-Xylose-ABC transport | H2O [cytosol] + ATP [cytosol] + Xylose [extracellular space] → ADP [cytosol] + Phosphate [cytosol] + H+ [cytosol] + Xylose [cytosol] | several | - | rbsC and rbsA and rbsB | -
L-Arabinose-ABC transport | H2O [cytosol] + ATP [cytosol] + L-Arabinose [extracellular space] ⇌ ADP [cytosol] + Phosphate [cytosol] + H+ [cytosol] + L-Arabinose [cytosol] | several | - | rbsC and rbsA and rbsB | -
D-serine transport in/out via proton symport | H+ [extracellular space] + D-Serine [extracellular space] ⇌ H+ [cytosol] + D-Serine [cytosol] | several | 2.A.3.1.- | PA2041 and PA2042 | -
SERt2 | L-Serine [extracellular space] + H+ [extracellular space] ⇌ L-Serine [cytosol] + H+ [cytosol] | several | 2.A.42.-.- | PA2041 and PA2042 | -
ascorbate transport in via proton symport | L-Ascorbate [extracellular space] + H+ [extracellular space] ⇌ L-Ascorbate [cytosol] + H+ [cytosol] | several | - | PA2073 or PA0166 or PA2938 or PA0476 or PA5099 or PA0352 or codB or PA0443 or PA1419 or uraA or PA1507 | -
Nitrate-ABC transport | H2O [cytosol] + ATP [cytosol] + Nitrate [extracellular space] → ADP [cytosol] + Phosphate [cytosol] + H+ [cytosol] + Nitrate [cytosol] | several | 3.6.3.26, 7.3.2.e | (PA2328 and PA2327 and PA2329) or (PA3449 and PA3448 and PA3447) or (PA2296 and PA2295 and PA2294) or (PA0186 and PA0185 and PA0184) | -
nitrate transport in via proton symport | H+ [extracellular space] + Nitrate [extracellular space] ⇌ H+ [cytosol] + Nitrate [cytosol] | several | - | nasA or narK2 or (narK2 and narK1) | -
D-mannitol transport via ABC system | H2O [cytosol] + ATP [cytosol] + D-Mannitol [extracellular space] → ADP [cytosol] + Phosphate [cytosol] + H+ [cytosol] + D-Mannitol [cytosol] | several | - | PA2338 and PA2339 and PA2340 and PA2341 | -
D-mannose transport via ABC system | H2O [cytosol] + ATP [cytosol] + D-Mannose [extracellular space] → ADP [cytosol] + Phosphate [cytosol] + H+ [cytosol] + D-Mannose [cytosol] | several | - | PA2338 and PA2339 and PA2340 and PA2341 | -
Maltotriose transport via ABC system | H2O [cytosol] + ATP [cytosol] + Amylotriose [extracellular space] → ADP [cytosol] + Phosphate [cytosol] + H+ [cytosol] + Amylotriose [cytosol] | several | 3.6.3.18 | PA2340 and PA2339 and PA2341 | -
rJB00222 | H2O [cytosol] + ATP [cytosol] + Sorbitol [extracellular space] ⇌ ADP [cytosol] + Phosphate [cytosol] + H+ [cytosol] + Sorbitol [cytosol] | several | - | PA2341 and PA2340 and PA2339 and PA2338 | -
L-methionine R-oxide transport via ABC system | H2O [cytosol] + ATP [cytosol] + L-methionine R-oxide [extracellular space] → ADP [cytosol] + Phosphate [cytosol] + H+ [cytosol] + L-methionine R-oxide [cytosol] | several | - | PA2351 and PA2350 and PA2349 | -
L-methionine S-oxide transport via ABC system | H2O [cytosol] + ATP [cytosol] + L-Methionine S-oxide [extracellular space] → ADP [cytosol] + Phosphate [cytosol] + H+ [cytosol] + L-Methionine S-oxide [cytosol] | several | - | PA2351 and PA2350 and PA2349 | -
Manganese-ABC transport | H2O [cytosol] + ATP [cytosol] + Mn2+ [extracellular space] → ADP [cytosol] + Phosphate [cytosol] + Mn2+ [cytosol] + H+ [cytosol] | several | 3.6.3.35, 3.A.1.15.-, 7.2.2.c | PA2407 and PA2409 and PA2408 | -
4-Hydroxybenzoate transport via proton symport | H+ [extracellular space] + 4-Hydroxybenzoate [extracellular space] ⇌ H+ [cytosol] + 4-Hydroxybenzoate [cytosol] | several | - | PA2472 or pcaK | -
cadmium transport out via antiport | H+ [extracellular space] + Cd2+ [cytosol] ⇌ H+ [cytosol] + Cd2+ [extracellular space] | several | - | czcA and czcB and czcC | -

Subsystem: Transport